SRR22360819_bin.26 (ParkinsonLab/Chicken_microbiome): formaldehyde assimilation II (assimilatory RuMP Cycle)
Organism: an organism or community that the file does not name
20 reactions and 4 genes.

1. ATP:D-fructose-6-phosphate 1-phosphotransferase (rxn00545_c0), EC 2.7.1.11
   ATP + D-fructose-6-phosphate -> H+ + ADP + D-fructose-1,6-bisphosphate  (cytosol)
   Genes: k141_158960_1551_2507 or k141_91694_7591_8649

2. D-fructose-1,6-bisphosphate D-glyceraldehyde-3-phosphate-lyase (glycerone-phosphate-forming) (rxn00786_c0), EC 4.1.2.13, 4.1.2.7
   D-fructose-1,6-bisphosphate <-> Glyceraldehyde3-phosphate + Glycerone-phosphate  (cytosol)
   Genes: k141_132428_773_3

3. Sedoheptulose 1,7-bisphosphate D-glyceraldehyde-3-phosphate-lyase (rxn01334_c0), EC 4.1.2.13, 4.1.2.7
   Sedoheptulose 1,7-bisphosphate <-> Glycerone-phosphate + D-Erythrose4-phosphate  (cytosol)
   Genes: k141_132428_773_3

4. D-Fructose 1-phosphate D-glyceraldehyde-3-phosphate-lyase (rxn01870_c0), EC 4.1.2.13, 4.1.2.7
   D-fructose-1-phosphate <-> D-Glyceraldehyde + Glycerone-phosphate  (cytosol)
   Genes: k141_132428_773_3

5. beta-D-fructose-1,6-bisphosphate D-glyceraldehyde-3-phosphate-lyase (glycerone-phosphate-forming) (rxn15116_c0), EC 4.1.2.13, 4.1.2.7
   1,6-di-O-phosphonato-beta-D-fructofuranose <-> Glyceraldehyde3-phosphate + Glycerone-phosphate  (cytosol)
   Genes: k141_132428_773_3

6. CTP:D-fructose-6-phosphate 1-phosphotransferase (rxn00554_c0), EC 2.7.1.11
   D-fructose-6-phosphate + CTP -> H+ + CDP + D-fructose-1,6-bisphosphate  (cytosol)
   Genes: k141_158960_1551_2507 or k141_91694_7591_8649

7. UTP:D-fructose-6-phosphate 1-phosphotransferase (rxn00556_c0), EC 2.7.1.11
   UTP + D-fructose-6-phosphate -> H+ + UDP + D-fructose-1,6-bisphosphate  (cytosol)
   Genes: k141_158960_1551_2507 or k141_91694_7591_8649

8. ITP:D-fructose-6-phosphate 1-phosphotransferase (rxn00557_c0), EC 2.7.1.11
   ITP + D-fructose-6-phosphate -> H+ + D-fructose-1,6-bisphosphate + IDP  (cytosol)
   Genes: k141_158960_1551_2507 or k141_91694_7591_8649

9. ATP:Sedoheptulose 7-phosphate 1-phosphotransferase (rxn01343_c0), EC 2.7.1.11
   ATP + Sedoheptulose7-phosphate -> H+ + ADP + Sedoheptulose 1,7-bisphosphate  (cytosol)
   Genes: k141_158960_1551_2507 or k141_91694_7591_8649

10. CTP:Sedoheptulose 7-phosphate 1-phosphotransferase (rxn01346_c0), EC 2.7.1.11
   CTP + Sedoheptulose7-phosphate -> H+ + CDP + Sedoheptulose 1,7-bisphosphate  (cytosol)
   Genes: k141_158960_1551_2507 or k141_91694_7591_8649

11. UTP:Sedoheptulose 7-phosphate 1-phosphotransferase (rxn01347_c0), EC 2.7.1.11
   UTP + Sedoheptulose7-phosphate -> H+ + UDP + Sedoheptulose 1,7-bisphosphate  (cytosol)
   Genes: k141_158960_1551_2507 or k141_91694_7591_8649

12. ITP:Sedoheptulose 7-phosphate 1-phosphotransferase (rxn01348_c0), EC 2.7.1.11
   ITP + Sedoheptulose7-phosphate -> H+ + IDP + Sedoheptulose 1,7-bisphosphate  (cytosol)
   Genes: k141_158960_1551_2507 or k141_91694_7591_8649

13. ATP:D-tagatose-6-phosphate 1-phosphotransferase (rxn02314_c0), EC 2.7.1.11
   ATP + D-Tagatose 6-phosphate -> H+ + ADP + D-Tagatose 1,6-biphosphate  (cytosol)
   Genes: k141_107749_9435_8551 or k141_158960_1551_2507 or k141_91694_7591_8649

14. CTP:D-Tagatose 6-phosphate 1-phosphotransferase (rxn02315_c0), EC 2.7.1.11
   CTP + D-Tagatose 6-phosphate -> H+ + CDP + D-Tagatose 1,6-biphosphate  (cytosol)
   Genes: k141_158960_1551_2507 or k141_91694_7591_8649

15. UTP:D-Tagatose 6-phosphate 1-phosphotransferase (rxn02316_c0), EC 2.7.1.11
   UTP + D-Tagatose 6-phosphate -> H+ + UDP + D-Tagatose 1,6-biphosphate  (cytosol)
   Genes: k141_158960_1551_2507 or k141_91694_7591_8649

16. ITP:D-Tagatose 6-phosphate 1-phosphotransferase (rxn02317_c0), EC 2.7.1.11
   ITP + D-Tagatose 6-phosphate -> H+ + IDP + D-Tagatose 1,6-biphosphate  (cytosol)
   Genes: k141_158960_1551_2507 or k141_91694_7591_8649

17. CTP:D-fructose-6-phosphate 1-phosphotransferase (rxn15063_c0), EC 2.7.1.11
   CTP + 6-O-phosphonato-beta-D-fructofuranose -> H+ + CDP + 1,6-di-O-phosphonato-beta-D-fructofuranose  (cytosol)
   Genes: k141_158960_1551_2507 or k141_91694_7591_8649

18. UTP:D-fructose-6-phosphate 1-phosphotransferase (rxn15065_c0), EC 2.7.1.11
   UTP + 6-O-phosphonato-beta-D-fructofuranose -> H+ + UDP + 1,6-di-O-phosphonato-beta-D-fructofuranose  (cytosol)
   Genes: k141_158960_1551_2507 or k141_91694_7591_8649

19. ITP:D-fructose-6-phosphate 1-phosphotransferase (rxn15066_c0), EC 2.7.1.11
   ITP + 6-O-phosphonato-beta-D-fructofuranose -> H+ + IDP + 1,6-di-O-phosphonato-beta-D-fructofuranose  (cytosol)
   Genes: k141_158960_1551_2507 or k141_91694_7591_8649

20. ATP:D-fructose-6-phosphate 1-phosphotransferase (rxn15493_c0), EC 2.7.1.11
   ATP + 6-O-phosphonato-beta-D-fructofuranose -> H+ + ADP + 1,6-di-O-phosphonato-beta-D-fructofuranose  (cytosol)
   Genes: k141_158960_1551_2507 or k141_91694_7591_8649

Genes: k141_158960_1551_2507, k141_91694_7591_8649, k141_132428_773_3, k141_107749_9435_8551